Core_model_1_0_0_alpha (Subasree514/Flux_Simulations), a genome-scale metabolic model of an organism or community that the file does not name: subsystems with one or two reactions (part 1 of 2)

CDP-diacylglycerolbiosynthesisII
- ACYL-SN-GLYCEROL-3P + Fatty_acyl_ACP -> L-PHOSPHATIDATE + ACP in the plastid. 1-ACYLGLYCEROL-3-P-ACYLTRANSFER-RXN:1-acylglycerol-3-phosphate O-acyltransferase (EC 2.3.1.51), no gene assigned.

CDP-diacylglycerol biosynthesis II
- ACYL-SN-GLYCEROL-3P + Fatty_acyl_ACP -> L-PHOSPHATIDATE + ACP in the plastid. 1-ACYLGLYCEROL-3-P-ACYLTRANSFER-RXN:1-acylglycerol-3-phosphate O-acyltransferase (EC 2.3.1.51), no gene assigned.
- H+ + NADH + DIHYDROXY-ACETONE-PHOSPHATE -> NAD + GLYCEROL-3P in the cytoplasm. GLYC3PDEHYDROGBIOSYN-RXN:Glycerol-3-phosphate dehydrogenase (NAD(P)+) (EC 1.1.1.94), no gene assigned.

mannitol degradation II
- D-Mannitol + NAD -> H+ + MANNOSE + NADH in the cytoplasm. 1.1.1.255-RXN_c, no gene assigned.
- FRUCTOSE-6P <-> MANNOSE-6P in the cytoplasm. MANNPISOM-RXN:Mannose-6-phosphate isomerase (EC 5.3.1.8), no gene assigned.

gluconeogenesis
- L-Malate + NAD -> CARBON-DIOXIDE + Pyruvate + NADH in the mitochondrion. MALIC-NAD-RXN:Malate dehydrogenase (oxaloacetate decarboxylating) (EC 1.1.1.38), no gene assigned.

purinedegradationIII(anaerobic), purinedegradationII(anaerobic), formateoxidationtoCOless_thansubgreater_than2less_than/subgreater_than
- NAD + Formate -> CARBON-DIOXIDE + NADH in the mitochondrion. 1.2.1.2-RXN:NIL, no gene assigned.
- NAD + Formate -> CARBON-DIOXIDE + NADH in the plastid. 1.2.1.2-RXN:NIL, no gene assigned.

glycolysisIV(plantcytosol)
- NADP + H2O + Glyceraldehyde3-phosphate -> 2 H+ + 3-Phosphoglycerate + NADPH in the cytoplasm. 1.2.1.9-RXN:Glyceraldehyde-3-phosphate dehydrogenase (NADP+), no gene assigned.
- FRUCTOSE-6P + PPi <-> H+ + FRUCTOSE-16-DIPHOSPHATE + Pi in the cytoplasm. 2.7.1.90-RXN:Diphosphate--fructose-6-phosphate 1-phosphotransferase, no gene assigned.

formylTHFbiosynthesisI, formylTHFbiosynthesisII, folatetransformations
- H+ + NADH + METHYLENE-THF -> 5-METHYL-THF + NAD in the cytoplasm. 1.5.1.20-RXN:Methylenetetrahydrofolate reductase (NADPH), no gene assigned.

sulfatereductionII(assimilatory)
- 2 GSH + APS -> OXIDIZED-GLUTATHIONE + 2 H+ + Sulfite + AMP in the plastid. 1.8.4.9-RXN:Adenylyl-sulfate reductase (glutathione), no gene assigned.
- 6 Reduced_ferredoxins + Sulfite + 8 H+ -> 3 H2O + 6 Oxidized_ferredoxins + H2S in the plastid. SULFITE-REDUCTASE-FERREDOXIN-RXN:Sulfite reductase (ferredoxin) (EC 1.8.7.1), no gene assigned.

TCAcyclevariationIII(eukaryotic)
- THREO-DS-ISO-CITRATE + NAD -> CARBON-DIOXIDE + 2-KETOGLUTARATE + NADH in the mitochondrion. ISOCITRATE-DEHYDROGENASE-NAD+-RXN:Isocitrate dehydrogenase (NAD+) (EC 1.1.1.41), no gene assigned.
- CO-A + 2-KETOGLUTARATE + NAD -> CARBON-DIOXIDE + SUC-COA + NADH in the mitochondrion. 2OXOGLUTARATEDEH-RXN:NIL, no gene assigned.

Cholinebiosynthesis
- PHOSPHORYL-ETHANOLAMINE + S-ADENOSYLMETHIONINE -> H+ + N-methylethanolamine phosphate + ADENOSYL-HOMO-CYS in the cytoplasm. 2.1.1.103-RXN, no gene assigned.

Choline Biosynthesis
- PHOSPHORYL-ETHANOLAMINE + S-ADENOSYLMETHIONINE -> H+ + N-methylethanolamine phosphate + ADENOSYL-HOMO-CYS in the cytoplasm. 2.1.1.103-RXN, no gene assigned.

Lysophosphatidylcholinebiosynthesis
- 2-Lysophosphatidylcholines [endoplasmic reticulum] + Acyl_CoA [plastid] <-> PHOSPHATIDYL-CHOLINE [endoplasmic reticulum] + CO-A [plastid]. 2.3.1.23-RXN:Lysophosphatidylcholine acyltransferase, no gene assigned.
- PHOSPHATIDYL-CHOLINE [endoplasmic reticulum] + H2O [cytoplasm] -> H+ [cytoplasm] + Fatty-Acids [cytoplasm] + 2-Lysophosphatidylcholines [endoplasmic reticulum]. PHOSPHOLIPASE-A2-RXN:Phospholipase (EC 3.1.1.4), no gene assigned.

coniferinmetabolism
- UDP_GLUCOSE + CONIFERYL-ALCOHOL -> coniferin + UDP + H+ in the cytoplasm. 2.4.1.111-RXN:Coniferyl-alcohol glucosyltransferase, no gene assigned.
- coniferin + H2O -> beta-D-Glucose + CONIFERYL-ALCOHOL in the cytoplasm. CONIFERIN-BETA-GLUCOSIDASE-RXN:Coniferin β-glucosidase (EC 3.2.1.126), no gene assigned.

coniferin metabolism
- UDP_GLUCOSE + CONIFERYL-ALCOHOL -> coniferin + UDP + H+ in the cytoplasm. 2.4.1.111-RXN:Coniferyl-alcohol glucosyltransferase, no gene assigned.
- coniferin + H2O -> beta-D-Glucose + CONIFERYL-ALCOHOL in the cytoplasm. CONIFERIN-BETA-GLUCOSIDASE-RXN:Coniferin β-glucosidase (EC 3.2.1.126), no gene assigned.

monogalactosyldiacylglycerolbiosynthesis
- UDP_GLUCOSE <-> UDP-D-Galactose in the cytoplasm. UDPGLUCEPIM-RXN:UDP-glucose 4-epimerase (EC 5.1.3.2), no gene assigned.
- UDP-D-Galactose [cytoplasm] + 1,2-Diacyl-sn-glycerol [plastid] -> D-Galactosyl-12-diacyl-glycerols [plastid] + UDP [cytoplasm] + H+ [cytoplasm]. 2.4.1.46-RXN:UDP-galactose:DAG galactosyltransferase, no gene assigned.

galactolipid biosynthesis I
- UDP-D-Galactose [cytoplasm] + 1,2-Diacyl-sn-glycerol [plastid] -> D-Galactosyl-12-diacyl-glycerols [plastid] + UDP [cytoplasm] + H+ [cytoplasm]. 2.4.1.46-RXN:UDP-galactose:DAG galactosyltransferase, no gene assigned.
- UDP-D-Galactose [cytoplasm] + D-Galactosyl-12-diacyl-glycerols [plastid] -> Galactosyl-galactosyl-diacyl-glycerols [plastid] + UDP [cytoplasm] + H+ [cytoplasm]. RXN-1225:digalactosyldiacylglycerol synthase (EC 2.4.1.241), no gene assigned.

GDP-mannosebiosynthesisI, colanicacidbuildingblocksbiosynthesis, ascorbatebiosynthesisI(L-galactosepathway), GDP-mannosemetabolism, GDP-mannosebiosynthesisII
- H+ + MANNOSE-1P + GTP -> GDP-MANNOSE + PPi in the cytoplasm. 2.7.7.13-RXN:Mannose-1-phosphate guanylyltransferase, no gene assigned.

PEbiosynthesis
- CTP + H+ + PHOSPHORYL-ETHANOLAMINE -> CDP-ETHANOLAMINE + PPi in the mitochondrion. 2.7.7.14-RXN, no gene assigned.

PCbiosynthesis
- CTP + H+ + PHOSPHORYL-CHOLINE <-> CDP-CHOLINE + PPi in the mitochondrion. 2.7.7.15-RXN_m, no gene assigned.

GDP-glucosebiosynthesis
- H+ + GLC-1-P + GTP -> PPi + GDP-D-GLUCOSE in the cytoplasm. 2.7.7.34-RXN:Glucose-1-phosphate guanylyltransferase, no gene assigned.

Phosphatidylinositolbiosynthesis
- CDPDIACYLGLYCEROL [plastid] + MYO-INOSITOL [cytoplasm] -> L-1-phosphatidyl-inositols [endoplasmic reticulum] + H+ [cytoplasm] + CMP [plastid]. 2.7.8.11-RXN:phosphatidylinositol synthase, no gene assigned.

Phosphatidylinositol Biosynthesis
- CDPDIACYLGLYCEROL [plastid] + MYO-INOSITOL [cytoplasm] -> L-1-phosphatidyl-inositols [endoplasmic reticulum] + H+ [cytoplasm] + CMP [plastid]. 2.7.8.11-RXN:phosphatidylinositol synthase, no gene assigned.

sucrosedegradationIII
- H2O + Sucrose -> beta-D-Glucose + FRU in the cytoplasm. 3.2.1.48-RXN:NIL (EC 3.2.1.26), no gene assigned.
- H2O + Sucrose -> FRU + beta-D-Glucose in the vacuole. 3.2.1.48-RXN:NIL (EC 3.2.1.26), no gene assigned.

vitaminEbiosynthesis, tyrosinedegradationI
- P-HYDROXY-PHENYLPYRUVATE + OXYGEN-MOLECULE -> CARBON-DIOXIDE + Homogentisate in the cytoplasm. 4-HYDROXYPHENYLPYRUVATE-DIOXYGENASE-RXN:NIL (EC 1.13.11.27), no gene assigned.

vitamin E biosynthesis (tocopherols)
- P-HYDROXY-PHENYLPYRUVATE + OXYGEN-MOLECULE -> CARBON-DIOXIDE + Homogentisate in the cytoplasm. 4-HYDROXYPHENYLPYRUVATE-DIOXYGENASE-RXN:NIL (EC 1.13.11.27), no gene assigned.

glycolysisI, glycolysisIV(plantcytosol)
- FRUCTOSE-6P + ATP -> H+ + FRUCTOSE-16-DIPHOSPHATE + ADP in the cytoplasm. 6PFRUCTPHOS-RXN:NIL (EC 2.7.1.11), no gene assigned.
- ATP + FRUCTOSE-6P -> H+ + FRUCTOSE-16-DIPHOSPHATE + ADP in the plastid. 6PFRUCTPHOS-RXN:NIL (EC 2.7.1.11), no gene assigned.

oxidativeethanoldegradationIII, oxidativeethanoldegradationI, acetateconversiontoacetyl-CoA
- ATP + Acetate + CO-A -> AMP + ACETYL-COA + PPi in the peroxisome. ACETATE--COA-LIGASE-RXN:acetate--CoA ligase (EC 6.2.1.1), no gene assigned.
- CO-A + ATP + Acetate -> AMP + ACETYL-COA + PPi in the plastid. ACETATE--COA-LIGASE-RXN:acetate--CoA ligase (EC 6.2.1.1), no gene assigned.

acetate conversion to acetyl-CoA
- ATP + Acetate + CO-A -> AMP + ACETYL-COA + PPi in the peroxisome. ACETATE--COA-LIGASE-RXN:acetate--CoA ligase (EC 6.2.1.1), no gene assigned.
- CO-A + ATP + Acetate -> AMP + ACETYL-COA + PPi in the plastid. ACETATE--COA-LIGASE-RXN:acetate--CoA ligase (EC 6.2.1.1), no gene assigned.

polyhydroxybutyratebiosynthesis, mevalonatepathway
- ACETOACETYL-COA + CO-A -> 2 ACETYL-COA in the peroxisome. ACETYL-COA-ACETYLTRANSFER-RXN:Acetyl-CoA C-acetyltransferase (EC 2.3.1.9), no gene assigned.

mevalonate pathway I
- ACETOACETYL-COA + CO-A -> 2 ACETYL-COA in the peroxisome. ACETYL-COA-ACETYLTRANSFER-RXN:Acetyl-CoA C-acetyltransferase (EC 2.3.1.9), no gene assigned.
- 2 NADPH + 3 ATP + H2O + 3 ACETYL-COA -> DELTA3-ISOPENTENYL-PP + 3 CO-A + CARBON-DIOXIDE + 2 NADP + Pi + 3 ADP in the cytoplasm. HYPO IPP biosynthesis, no gene assigned.

polyhydroxybutanoate biosynthesis
- ACETOACETYL-COA + CO-A -> 2 ACETYL-COA in the peroxisome. ACETYL-COA-ACETYLTRANSFER-RXN:Acetyl-CoA C-acetyltransferase (EC 2.3.1.9), no gene assigned.

salvagepathwaysofpurinenucleosidesII(plant)
- Adenosine + ATP -> H+ + AMP + ADP in the cytoplasm. ADENOSINE-KINASE-RXN:Adenosine kinase (EC 2.7.1.20), no gene assigned.

adenine and adenosine salvage II
- Adenosine + ATP -> H+ + AMP + ADP in the cytoplasm. ADENOSINE-KINASE-RXN:Adenosine kinase (EC 2.7.1.20), no gene assigned.

methioninedegradationI(tohomocysteine), less_thanigreater_thanSless_than/igreater_than-adenosyl-L-methioninecycle
- H2O + ADENOSYL-HOMO-CYS -> HOMO-CYS + Adenosine in the cytoplasm. ADENOSYLHOMOCYSTEINASE-RXN:Adenosylhomocysteinase (EC 3.3.1.1), no gene assigned.

L-methionine degradation I (to L-homocysteine)
- H2O + ADENOSYL-HOMO-CYS -> HOMO-CYS + Adenosine in the cytoplasm. ADENOSYLHOMOCYSTEINASE-RXN:Adenosylhomocysteinase (EC 3.3.1.1), no gene assigned.
- H2O + ATP + L-Methionine -> Pi + S-ADENOSYLMETHIONINE + PPi in the cytoplasm. S-ADENMETSYN-RXN:Methionine adenosyltransferase (EC 2.5.1.6), no gene assigned.

adenosine deoxyribonucleotides de novo biosynthesis I
- ADP + Reduced thioredoxin -> Oxidized thioredoxin + dADP + H2O in the plastid. ADPREDUCT-RXN:NIL (EC 1.17.4.1), no gene assigned.
- dADP + ATP -> dATP + ADP in the plastid. DADPKIN-RXN:NIL (EC 2.7.4.6), no gene assigned.

inosine-5'-phosphatebiosynthesisII
- 5-PHOSPHORIBOSYL-5-AMINOIMIDAZOLE + CARBON-DIOXIDE -> PHOSPHORIBOSYL-CARBOXY-AMINOIMIDAZOLE + 2 H+ in the plastid. AIRCARBOXY-RXN:Phosphoribosylaminoimidazole carboxylase (EC 4.1.1.21), no gene assigned.

glycinebiosynthesisIII
- L-ALPHA-ALANINE + Glyoxalate -> Pyruvate + Glycine in the peroxisome. ALANINE--GLYOXYLATE-AMINOTRANSFERASE-RXN:Alanine--glyoxylate aminotransferase (EC 2.6.1.44), no gene assigned.

glycine biosynthesis III
- L-ALPHA-ALANINE + Glyoxalate -> Pyruvate + Glycine in the peroxisome. ALANINE--GLYOXYLATE-AMINOTRANSFERASE-RXN:Alanine--glyoxylate aminotransferase (EC 2.6.1.44), no gene assigned.

pyruvatefermentationtoethanolII, oxidativeethanoldegradationI
- NAD + Ethanol <-> H+ + NADH + Acetaldehyde in the cytoplasm. ALCOHOL-DEHYDROG-RXN:NIL (EC 1.1.1.1), no gene assigned.

pyruvate fermentation to ethanol II
- NAD + Ethanol <-> H+ + NADH + Acetaldehyde in the cytoplasm. ALCOHOL-DEHYDROG-RXN:NIL (EC 1.1.1.1), no gene assigned.

purinedegradationI(aerobic), salvagepathwaysofpurinenucleosidesII(plant)
- H2O + AMP + H+ -> IMP + NH3 in the cytoplasm. AMP-DEAMINASE-RXN:NIL (EC 3.5.4.6), no gene assigned.

purine nucleotides degradation I (plants)
- H2O + AMP + H+ -> IMP + NH3 in the cytoplasm. AMP-DEAMINASE-RXN:NIL (EC 3.5.4.6), no gene assigned.
- NAD + H2O + IMP -> H+ + NADH + XANTHOSINE-5-PHOSPHATE in the cytoplasm. IMP-DEHYDROG-RXN:NIL (EC 1.1.1.205), no gene assigned.

ureacycle, citrullinebiosynthesis, argininedegradationI(arginasepathway), argininedegradationVII(arginase3pathway), argininedegradationVI(arginase2pathway)
- L-Arginine + H2O -> L-ORNITHINE + Urea in the mitochondrion. ARGINASE-RXN:Arginase (EC 3.5.3.1), no gene assigned.

L-arginine degradation VII (arginase 3 pathway)
- L-Arginine + H2O -> L-ORNITHINE + Urea in the mitochondrion. ARGINASE-RXN:Arginase (EC 3.5.3.1), no gene assigned.

ureacycle, citrulline-nitricoxidecycle, argininebiosynthesisIII, argininebiosynthesisIV, argininebiosynthesisI, argininebiosynthesisII(acetylcycle)
- L-ASPARTATE + ATP + L-CITRULLINE -> PPi + H+ + AMP + L-ARGININO-SUCCINATE in the plastid. ARGSUCCINSYN-RXN:argininosuccinate synthetase (EC 6.3.4.5), no gene assigned.
- L-ARGININO-SUCCINATE -> L-Arginine + Fumarate in the plastid. ARGSUCCINLYA-RXN:Argininosuccinate lyase (EC 4.3.2.1), no gene assigned.

nitric oxide biosynthesis II
- L-ASPARTATE + ATP + L-CITRULLINE -> PPi + H+ + AMP + L-ARGININO-SUCCINATE in the plastid. ARGSUCCINSYN-RXN:argininosuccinate synthetase (EC 6.3.4.5), no gene assigned.
- L-ARGININO-SUCCINATE -> L-Arginine + Fumarate in the plastid. ARGSUCCINLYA-RXN:Argininosuccinate lyase (EC 4.3.2.1), no gene assigned.

asparaginebiosynthesisII
- ATP + NH3 + L-ASPARTATE -> L-Asparagine + H+ + AMP + PPi in the cytoplasm. ASNSYNA-RXN:Aspartate--ammonia ligase (EC 6.3.1.1), no gene assigned.

L-asparagine biosynthesis II
- ATP + NH3 + L-ASPARTATE -> L-Asparagine + H+ + AMP + PPi in the cytoplasm. ASNSYNA-RXN:Aspartate--ammonia ligase (EC 6.3.1.1), no gene assigned.

asparaginedegradationI
- H2O + L-Asparagine -> L-ASPARTATE + NH3 in the cytoplasm. ASPARAGHYD-RXN:Asparaginase (EC 3.5.1.1), no gene assigned.

L-asparagine degradation I
- H2O + L-Asparagine -> L-ASPARTATE + NH3 in the cytoplasm. ASPARAGHYD-RXN:Asparaginase (EC 3.5.1.1), no gene assigned.

lysinebiosynthesisVI, homoserinebiosynthesis
- ATP + L-ASPARTATE -> L-BETA-ASPARTYL-P + ADP in the plastid. ASPARTATEKIN-RXN:Aspartate kinase (EC 2.7.2.4), no gene assigned.
- L-BETA-ASPARTYL-P + H+ + NADPH -> L-ASPARTATE-SEMIALDEHYDE + Pi + NADP in the plastid. ASPARTATE-SEMIALDEHYDE-DEHYDROGENASE-RXN:Aspartate-semialdehyde dehydrogenase (EC 1.2.1.11), no gene assigned.

acetyl-CoAbiosynthesis(fromcitrate)
- ATP + Citrate + CO-A -> Pi + ACETYL-COA + OXALACETIC_ACID + ADP in the cytoplasm. ATP-CITRATE-PRO-S--LYASE-RXN:ATP-citrate (pro-S-)-lyase (EC 2.3.3.8), no gene assigned.

acetyl-CoA biosynthesis from citrate
- ATP + Citrate + CO-A -> Pi + ACETYL-COA + OXALACETIC_ACID + ADP in the cytoplasm. ATP-CITRATE-PRO-S--LYASE-RXN:ATP-citrate (pro-S-)-lyase (EC 2.3.3.8), no gene assigned.

phytol degradation
- phytenate + 8 H2O + 7 CO-A + 2-KETOGLUTARATE + 8 OXYGEN-MOLECULE + 7 NAD + 2 ATP + NADPH -> 2 CARBON-DIOXIDE + 3 ACETYL-COA + 2 PPi + 7 HYDROGEN-PEROXIDE + ISOBUTYRYL-COA + 7 NADH + 7 H+ + 3 PROPIONYL-COA + NADP + 2 AMP + Succinate in the peroxisome. HYPO Alpha-Beta-Oxidation, no gene assigned.
- H2O + Phytol + 2 NAD -> phytenate + 3 H+ + 2 NADH in the plastid. HYPO Phytol -greater_than Phytenate, no gene assigned.

isoleucinebiosynthesisI(fromthreonine), isoleucinebiosynthesisIV, isoleucinedegradationI, isoleucinedegradationII
- 2-KETOGLUTARATE + L-Isoleucine <-> L-Glutamate + 2-KETO-3-METHYL-VALERATE in the mitochondrion. BRANCHED-CHAINAMINOTRANSFERILEU-RXN:Branched-chain amino acid aminotransferase (EC 2.6.1.42), no gene assigned.
- L-Isoleucine + 2-KETOGLUTARATE <-> L-Glutamate + 2-KETO-3-METHYL-VALERATE in the plastid. BRANCHED-CHAINAMINOTRANSFERILEU-RXN:Branched-chain amino acid aminotransferase (EC 2.6.1.42), no gene assigned.

L-isoleucine degradation II
- 2-KETOGLUTARATE + L-Isoleucine <-> L-Glutamate + 2-KETO-3-METHYL-VALERATE in the mitochondrion. BRANCHED-CHAINAMINOTRANSFERILEU-RXN:Branched-chain amino acid aminotransferase (EC 2.6.1.42), no gene assigned.
- L-Isoleucine + 2-KETOGLUTARATE <-> L-Glutamate + 2-KETO-3-METHYL-VALERATE in the plastid. BRANCHED-CHAINAMINOTRANSFERILEU-RXN:Branched-chain amino acid aminotransferase (EC 2.6.1.42), no gene assigned.

leucinedegradationI, leucinebiosynthesis, leucinedegradationIII
- 2-KETOGLUTARATE + L-Leucine <-> L-Glutamate + 2K-4CH3-PENTANOATE in the mitochondrion. BRANCHED-CHAINAMINOTRANSFERLEU-RXN:Branched-chain amino acid aminotransferase (EC 2.6.1.42), no gene assigned.
- L-Leucine + 2-KETOGLUTARATE <-> L-Glutamate + 2K-4CH3-PENTANOATE in the plastid. BRANCHED-CHAINAMINOTRANSFERLEU-RXN:Branched-chain amino acid aminotransferase (EC 2.6.1.42), no gene assigned.

L-leucine degradation III
- 2-KETOGLUTARATE + L-Leucine <-> L-Glutamate + 2K-4CH3-PENTANOATE in the mitochondrion. BRANCHED-CHAINAMINOTRANSFERLEU-RXN:Branched-chain amino acid aminotransferase (EC 2.6.1.42), no gene assigned.
- L-Leucine + 2-KETOGLUTARATE <-> L-Glutamate + 2K-4CH3-PENTANOATE in the plastid. BRANCHED-CHAINAMINOTRANSFERLEU-RXN:Branched-chain amino acid aminotransferase (EC 2.6.1.42), no gene assigned.

valinedegradationI, valinedegradationII, valinebiosynthesis
- L-Valine + 2-KETOGLUTARATE <-> 2-KETO-ISOVALERATE + L-Glutamate in the mitochondrion. BRANCHED-CHAINAMINOTRANSFERVAL-RXN:Branched-chain amino acid aminotransferase (EC 2.6.1.42), no gene assigned.
- L-Valine + 2-KETOGLUTARATE <-> 2-KETO-ISOVALERATE + L-Glutamate in the plastid. BRANCHED-CHAINAMINOTRANSFERVAL-RXN:Branched-chain amino acid aminotransferase (EC 2.6.1.42), no gene assigned.

L-valine degradation II
- L-Valine + 2-KETOGLUTARATE <-> 2-KETO-ISOVALERATE + L-Glutamate in the mitochondrion. BRANCHED-CHAINAMINOTRANSFERVAL-RXN:Branched-chain amino acid aminotransferase (EC 2.6.1.42), no gene assigned.
- L-Valine + 2-KETOGLUTARATE <-> 2-KETO-ISOVALERATE + L-Glutamate in the plastid. BRANCHED-CHAINAMINOTRANSFERVAL-RXN:Branched-chain amino acid aminotransferase (EC 2.6.1.42), no gene assigned.

citrullinedegradation
- NH3 + ATP + CARBON-DIOXIDE <-> 2 H+ + CARBAMOYL-P + ADP in the plastid. CARBAMATE-KINASE-RXN:Carbamate kinase (EC 2.7.2.2), no gene assigned.

L-citrulline degradation
- NH3 + ATP + CARBON-DIOXIDE <-> 2 H+ + CARBAMOYL-P + ADP in the plastid. CARBAMATE-KINASE-RXN:Carbamate kinase (EC 2.7.2.2), no gene assigned.
- L-ORNITHINE + CARBAMOYL-P <-> H+ + Pi + L-CITRULLINE in the plastid. ORNCARBAMTRANSFER-RXN:Ornithine carbamoyltransferase (EC 2.1.3.3), no gene assigned.

phenylalaninebiosynthesisII
- L-arogenate + H+ -> L-Phenylalanine + H2O + CARBON-DIOXIDE in the plastid. CARBOXYCYCLOHEXADIENYL-DEHYDRATASE-RXN:Carboxycyclohexadienyl dehydratase (EC 4.2.1.91), no gene assigned.

pyrimidineribonucleotidesinterconversion, salvagepathwaysofpyrimidineribonucleotides
- ATP + CDP -> CTP + ADP in the mitochondrion. CDPKIN-RXN:NIL (EC 2.7.4.6), no gene assigned.
- ADP + CTP <-> CDP + ATP in the plastid. CDPKIN-RXN:NIL (EC 2.7.4.6), no gene assigned.

cellulose biosynthesis
- GDP-D-GLUCOSE -> CELLULOSE + GDP + H+ in the cytoplasm. CELLULOSE-SYNTHASE-GDP-FORMING-RXN:Cellulose synthase (GDP-forming) (EC 2.4.1.29), no gene assigned.
- UDP_GLUCOSE -> UDP + CELLULOSE + H+ in the cytoplasm. CELLULOSE-SYNTHASE-UDP-FORMING-RXN:Cellulose synthase (UDP-forming) (EC 2.4.1.12), no gene assigned.

cellulosebiosynthesis
- UDP_GLUCOSE -> UDP + CELLULOSE + H+ in the cytoplasm. CELLULOSE-SYNTHASE-UDP-FORMING-RXN:Cellulose synthase (UDP-forming) (EC 2.4.1.12), no gene assigned.

phenylalaninebiosynthesisI, phenylalaninebiosynthesisII, tyrosinebiosynthesisI, tyrosinebiosynthesisII, tyrosinebiosynthesisIII
- Chorismate -> Prephenate in the plastid. CHORISMATEMUT-RXN:Chorismate mutase (EC 5.4.99.5), no gene assigned.

L-phenylalanine biosynthesis I
- Chorismate -> Prephenate in the plastid. CHORISMATEMUT-RXN:Chorismate mutase (EC 5.4.99.5), no gene assigned.

L-tyrosine biosynthesis III
- Chorismate -> Prephenate in the plastid. CHORISMATEMUT-RXN:Chorismate mutase (EC 5.4.99.5), no gene assigned.
- Prephenate + L-Glutamate -> 2-KETOGLUTARATE + L-arogenate in the plastid. PREPHENATE-TRANSAMINE-RXN:glutamate-prephenate aminotransferase (EC 2.6.1.79), no gene assigned.

UTP and CTP dephosphorylation II
- UTP + H2O + L-Glutamine + ATP -> L-Glutamate + ADP + 2 H+ + CTP + Pi in the plastid. CTPSYN-RXN:CTP synthetase (EC 6.3.4.2), no gene assigned.

methioninebiosynthesisII
- L-Cysteine + O-PHOSPHO-L-HOMOSERINE -> L-CYSTATHIONINE + Pi in the plastid. CYSPH-RXN:NIL (EC 2.5.1.-), no gene assigned.

methioninebiosynthesisI, methioninebiosynthesisII, homocysteineandcysteineinterconversion
- L-CYSTATHIONINE + H2O -> NH3 + HOMO-CYS + Pyruvate in the plastid. CYSTATHIONINE-BETA-LYASE-RXN:Cystathionine β-lyase (EC 4.4.1.8), no gene assigned.

homocysteine and cysteine interconversion
- L-CYSTATHIONINE + H2O -> NH3 + HOMO-CYS + Pyruvate in the plastid. CYSTATHIONINE-BETA-LYASE-RXN:Cystathionine β-lyase (EC 4.4.1.8), no gene assigned.
- L-CYSTATHIONINE + H2O -> NH3 + L-Cysteine + 2-OXOBUTANOATE in the plastid. RXN-15130:Cystathionine γ-lyase (EC 4.4.1.1), no gene assigned.

L-cysteine degradation III
- L-Cysteine + 2-KETOGLUTARATE <-> L-Glutamate + 3-MERCAPTO-PYRUVATE in the mitochondrion. CYSTEINE-AMINOTRANSFERASE-RXN, no gene assigned.
- 3-MERCAPTO-PYRUVATE + GSH -> Pyruvate + S-sulfanylglutathione in the mitochondrion. MercaptoPyruvateSulfurtransferase_m, no gene assigned.

guanosine deoxyribonucleotides de novo biosynthesis I
- GDP + Reduced thioredoxin -> Oxidized thioredoxin + dGDP + H2O in the plastid. GDPREDUCT-RXN:NIL (EC 1.17.4.1), no gene assigned.
- dGDP + ATP -> ADP + dGTP in the plastid. DGDPKIN-RXN:NIL (EC 2.7.4.6), no gene assigned.

Triacylglycerolbiosynthesis
- Acyl_CoA [plastid] + 1,2-Diacyl-sn-glycerol [endoplasmic reticulum] -> CO-A [plastid] + Triacylglycerols [endoplasmic reticulum]. DIACYLGLYCEROL-O-ACYLTRANSFERASE-RXN:diacylglycerol acyltransferase (EC 2.3.1.20), no gene assigned.

formylTHFbiosynthesisI, tetrahydrofolatebiosynthesisII, formylTHFbiosynthesisII, tetrahydrofolatebiosynthesisI
- H+ + Dihydrofolate + NADPH -> Tetrahydrofolate + NADP in the mitochondrion. DIHYDROFOLATEREDUCT-RXN:Dihydrofolate reductase (EC 1.5.1.3), no gene assigned.

tetrahydrofolate biosynthesis II
- H+ + Dihydrofolate + NADPH -> Tetrahydrofolate + NADP in the mitochondrion. DIHYDROFOLATEREDUCT-RXN:Dihydrofolate reductase (EC 1.5.1.3), no gene assigned.

D-serine degradation
- L-Serine -> Pyruvate + NH3 in the cytoplasm. DSERDEAM-RXN:D-serine ammonia-lyase (EC 4.3.1.18), no gene assigned.

phosphatidylethanolaminebiosynthesisII
- 1,2-Diacyl-sn-glycerol [endoplasmic reticulum] + CDP-ETHANOLAMINE [mitochondrion] -> H+ [cytoplasm] + CMP [mitochondrion] + L-1-PHOSPHATIDYL-ETHANOLAMINE [endoplasmic reticulum]. ETHANOLAMINEPHOSPHOTRANSFERASE-RXN:Ethanolaminephosphotransferase (EC 2.7.8.1), no gene assigned.

phosphatidylethanolaminebiosynthesisII, cholinebiosynthesisI
- ATP + ETHANOL-AMINE -> H+ + PHOSPHORYL-ETHANOLAMINE + ADP in the cytoplasm. ETHANOLAMINE-KINASE-RXN:Ethanolamine kinase (EC 2.7.1.82), no gene assigned.

glycolysisI, gluconeogenesis, formaldehydeassimilationIII(dihydroxyacetonecycle), Calvin-Benson-Basshamcycle
- FRUCTOSE-16-DIPHOSPHATE + H2O -> FRUCTOSE-6P + Pi in the cytoplasm. F16BDEPHOS-RXN:Fructose-bisphosphatase (EC 3.1.3.11), no gene assigned.
- FRUCTOSE-16-DIPHOSPHATE + H2O -> Pi + FRUCTOSE-6P in the plastid. F16BDEPHOS-RXN:Fructose-bisphosphatase (EC 3.1.3.11), no gene assigned.

nitratereductionII(assimilatory), nitratereductionVI(assimilatory)
- 6 Reduced_ferredoxins + 8 H+ + Nitrite -> NH3 + 2 H2O + 6 Oxidized_ferredoxins in the plastid. FERREDOXIN--NITRITE-REDUCTASE-RXN:Ferredoxin--nitrite reductase (EC 1.7.7.1), no gene assigned.

Fe(III)-reductionandFe(II)transport
- 2 FeIII + NADH -> H+ + NAD + 2 FeII in the cytoplasm. FERRIC-CHELATE-REDUCTASE-RXN:Ferric-chelate reductase (EC 1.16.1.7), no gene assigned.

iron reduction and absorption
- 2 FeIII + NADH -> H+ + NAD + 2 FeII in the cytoplasm. FERRIC-CHELATE-REDUCTASE-RXN:Ferric-chelate reductase (EC 1.16.1.7), no gene assigned.

formylTHFbiosynthesisI, formylTHFbiosynthesisII, folatetransformations, purinedegradationIII(anaerobic), purinedegradationII(anaerobic), folatepolyglutamylationI, formaldehydeoxidationV(tetrahydrofolatepathway)
- Formate [plastid] + Tetrahydrofolate [plastid] + ATP [plastid] -> Pi [cytoplasm] + ADP [plastid] + 10-FORMYL-THF [plastid]. FORMATETHFLIG-RXN:Formate--tetrahydrofolate ligase (EC 6.3.4.3), no gene assigned.

formylTHFbiosynthesisI, folatetransformations
- H2O + 10-FORMYL-THF -> H+ + Formate + Tetrahydrofolate in the plastid. FORMYLTHFDEFORMYL-RXN:Formyltetrahydrofolate deformylase (EC 3.5.1.10), no gene assigned.

sucrosedegradationIII, sucrosedegradationI
- ATP + FRU -> H+ + FRUCTOSE-6P + ADP in the cytoplasm. FRUCTOKINASE-RXN:Fructokinase (EC 2.7.1.4), no gene assigned.

superpathwayofglyoxylatecycle, TCAcyclevariationIII(eukaryotic), TCAcyclevariationIV
- H2O + Fumarate <-> L-Malate in the cytoplasm. FUMHYDR-RXN:Fumarate hydratase (EC 4.2.1.2), no gene assigned.
- Fumarate + H2O <-> L-Malate in the mitochondrion. FUMHYDR-RXN:Fumarate hydratase (EC 4.2.1.2), no gene assigned.

cyclic electron flow
- 2 H+ + 2 Reduced_ferredoxins + PLASTOQUINONE -> PLASTOQUINOL_1 + 2 Oxidized_ferredoxins in the plastid. Ferredoxin_Plastoquinone_Reductase_p, no gene assigned.
- PLASTOQUINONE [plastid] + 6 H+ [plastid] + 2 Reduced_ferredoxins [plastid] -> PLASTOQUINOL_1 [plastid] + 4 H+ [thylakoid] + 2 Oxidized_ferredoxins [plastid]. NADPH_Dehydrogenase_p, no gene assigned.

glutamatedegradationIV, 4-aminobutyratedegradationI
- 4-AMINO-BUTYRATE + 2-KETOGLUTARATE -> SUCC-S-ALD + L-Glutamate in the mitochondrion. GABATRANSAM-RXN:4-aminobutyrate aminotransferase (EC 2.6.1.19), no gene assigned.
- H2O + SUCC-S-ALD + NAD -> 2 H+ + NADH + Succinate in the mitochondrion. SUCCINATE-SEMIALDEHYDE-DEHYDROGENASE-RXN:Succinate-semialdehyde dehydrogenase (EC 1.2.1.24), no gene assigned.

4-aminobutanoate degradation I
- 4-AMINO-BUTYRATE + 2-KETOGLUTARATE -> SUCC-S-ALD + L-Glutamate in the mitochondrion. GABATRANSAM-RXN:4-aminobutyrate aminotransferase (EC 2.6.1.19), no gene assigned.
- H2O + SUCC-S-ALD + NAD -> 2 H+ + NADH + Succinate in the mitochondrion. SUCCINATE-SEMIALDEHYDE-DEHYDROGENASE-RXN:Succinate-semialdehyde dehydrogenase (EC 1.2.1.24), no gene assigned.

glycolysisI, gluconeogenesis, glycolysisIV(plantcytosol), formaldehydeassimilationIII(dihydroxyacetonecycle)
- Glyceraldehyde3-phosphate + Pi + NAD <-> H+ + NADH + 1,3-Bisphospho-D-glycerate in the cytoplasm. GAPOXNPHOSPHN-RXN:Glyceraldehyde 3-phosphate dehydrogenase (phosphorylating) (EC 1.2.1.12), no gene assigned.
- Glyceraldehyde3-phosphate + Pi + NAD <-> H+ + NADH + 1,3-Bisphospho-D-glycerate in the plastid. GAPOXNPHOSPHN-RXN:Glyceraldehyde 3-phosphate dehydrogenase (phosphorylating) (EC 1.2.1.12), no gene assigned.

5-aminoimidazoleribonucleotidebiosynthesisII, tetrahydrofolatebiosynthesisI
- 5-PHOSPHO-RIBOSYL-GLYCINEAMIDE + 10-FORMYL-THF -> Tetrahydrofolate + 5-P-RIBOSYL-N-FORMYLGLYCINEAMIDE + H+ in the plastid. GART-RXN:Phosphoribosylglycinamide formyltransferase (EC 2.1.2.2), no gene assigned.

formylTHFbiosynthesisI, formylTHFbiosynthesisII, folatetransformations, photorespiration
- Tetrahydrofolate + Glycine + NAD -> CARBON-DIOXIDE + NH3 + METHYLENE-THF + NADH in the mitochondrion. GCVMULTI-RXN:NIL, no gene assigned.

starchbiosynthesis, glycogenbiosynthesisI(fromADP-D-Glucose)
- ATP + GLC-1-P + H+ -> ADP-D-GLUCOSE + PPi in the plastid. GLUC1PADENYLTRANS-RXN:Glucose-1-phosphate adenylyltransferase (EC 2.7.7.27), no gene assigned.
- ADP-D-GLUCOSE -> STARCH + ADP + H+ in the plastid. GLYCOGENSYN-RXN:Starch (bacterial glycogen) synthase (EC 2.4.1.21), no gene assigned.

glycogen biosynthesis I (from ADP-D-Glucose)
- ATP + GLC-1-P + H+ -> ADP-D-GLUCOSE + PPi in the plastid. GLUC1PADENYLTRANS-RXN:Glucose-1-phosphate adenylyltransferase (EC 2.7.7.27), no gene assigned.
- ADP-D-GLUCOSE -> STARCH + ADP + H+ in the plastid. GLYCOGENSYN-RXN:Starch (bacterial glycogen) synthase (EC 2.4.1.21), no gene assigned.

sucrosebiosynthesis, colanicacidbuildingblocksbiosynthesis, galactosedegradationII, UDP-galactosebiosynthesis(salvagepathwayfromgalactoseusingUDP-glucose), glycogenbiosynthesisII(fromUDP-D-Glucose), sucrosedegradationIII
- UTP + H+ + GLC-1-P <-> PPi + UDP_GLUCOSE in the cytoplasm. GLUC1PURIDYLTRANS-RXN:UTP--glucose-1-phosphate uridylyltransferase (EC 2.7.7.9), no gene assigned.

sucrose degradation II (sucrose synthase)
- UTP + H+ + GLC-1-P <-> PPi + UDP_GLUCOSE in the cytoplasm. GLUC1PURIDYLTRANS-RXN:UTP--glucose-1-phosphate uridylyltransferase (EC 2.7.7.9), no gene assigned.
- Sucrose + UDP + H+ -> UDP_GLUCOSE + FRU in the cytoplasm. SUCROSE-SYNTHASE-RXN:Sucrose synthase (EC 2.4.1.13), no gene assigned.

glycogen biosynthesis II (from UDP-D-Glucose)
- UTP + H+ + GLC-1-P <-> PPi + UDP_GLUCOSE in the cytoplasm. GLUC1PURIDYLTRANS-RXN:UTP--glucose-1-phosphate uridylyltransferase (EC 2.7.7.9), no gene assigned.

D-galactose degradation I (Leloir pathway)
- UTP + H+ + GLC-1-P <-> PPi + UDP_GLUCOSE in the cytoplasm. GLUC1PURIDYLTRANS-RXN:UTP--glucose-1-phosphate uridylyltransferase (EC 2.7.7.9), no gene assigned.
- UDP_GLUCOSE <-> UDP-D-Galactose in the cytoplasm. UDPGLUCEPIM-RXN:UDP-glucose 4-epimerase (EC 5.1.3.2), no gene assigned.

glycogendegradationI, trehalosedegradationII(trehalase), glycolysisIII, GDP-glucosebiosynthesis, trehalosedegradationV, glucoseandglucose-1-phosphatedegradation
- ATP + beta-D-Glucose -> H+ + ADP + GLC-6-P in the cytoplasm. GLUCOKIN-RXN:Glucokinase (EC 2.7.1.2), no gene assigned.
- ATP + beta-D-Glucose -> H+ + ADP + GLC-6-P in the plastid. GLUCOKIN-RXN:Glucokinase (EC 2.7.1.2), no gene assigned.

glycolysis III (from glucose)
- ATP + beta-D-Glucose -> H+ + ADP + GLC-6-P in the cytoplasm. GLUCOKIN-RXN:Glucokinase (EC 2.7.1.2), no gene assigned.
- ATP + beta-D-Glucose -> H+ + ADP + GLC-6-P in the plastid. GLUCOKIN-RXN:Glucokinase (EC 2.7.1.2), no gene assigned.

trehalose degradation V
- ATP + beta-D-Glucose -> H+ + ADP + GLC-6-P in the cytoplasm. GLUCOKIN-RXN:Glucokinase (EC 2.7.1.2), no gene assigned.
- ATP + beta-D-Glucose -> H+ + ADP + GLC-6-P in the plastid. GLUCOKIN-RXN:Glucokinase (EC 2.7.1.2), no gene assigned.

trehalose degradation II (cytosolic)
- ATP + beta-D-Glucose -> H+ + ADP + GLC-6-P in the cytoplasm. GLUCOKIN-RXN:Glucokinase (EC 2.7.1.2), no gene assigned.
- ATP + beta-D-Glucose -> H+ + ADP + GLC-6-P in the plastid. GLUCOKIN-RXN:Glucokinase (EC 2.7.1.2), no gene assigned.

tetrapyrrolebiosynthesisI, tRNAchargingpathway
- H+ + ATP + L-Glutamate + GLT_tRNAs -> Charged GLT tRNAs + PPi + AMP in the cytoplasm. GLURS-RXN:Glutamate--tRNA ligase (EC 6.1.1.17), no gene assigned.

tetrapyrrole biosynthesis I (from glutamate)
- H+ + ATP + L-Glutamate + GLT_tRNAs -> Charged GLT tRNAs + PPi + AMP in the cytoplasm. GLURS-RXN:Glutamate--tRNA ligase (EC 6.1.1.17), no gene assigned.

alaninedegradationII(toD-lactate)
- L-Glutamate + NAD + H2O -> H+ + 2-KETOGLUTARATE + NH3 + NADH in the mitochondrion. GLUTAMATE-DEHYDROGENASE-RXN:Glutamate dehydrogenase (EC 1.4.1.2), no gene assigned.

argininebiosynthesisII(acetylcycle)
- L-Glutamate + N-ALPHA-ACETYLORNITHINE -> ACETYL-GLU + L-ORNITHINE in the plastid. GLUTAMATE-N-ACETYLTRANSFERASE-RXN:Glutamate N-acetyltransferase (EC 2.3.1.35), no gene assigned.

glutamatebiosynthesisV, ammoniaassimilationcycleII
- 2-KETOGLUTARATE + 2 H+ + L-Glutamine + 2 Reduced_ferredoxins -> 2 Oxidized_ferredoxins + 2 L-Glutamate in the plastid. GLUTAMATE-SYNTHASE-FERREDOXIN-RXN:Glutamate synthase (ferredoxin) (EC 1.4.7.1), no gene assigned.

L-glutamate biosynthesis V
- 2-KETOGLUTARATE + 2 H+ + L-Glutamine + 2 Reduced_ferredoxins -> 2 Oxidized_ferredoxins + 2 L-Glutamate in the plastid. GLUTAMATE-SYNTHASE-FERREDOXIN-RXN:Glutamate synthase (ferredoxin) (EC 1.4.7.1), no gene assigned.

glutamatebiosynthesisIV, ammoniaassimilationcycleII
- 2-KETOGLUTARATE + H+ + NADH + L-Glutamine -> NAD + 2 L-Glutamate in the plastid. GLUTAMATE-SYNTHASE-NADH-RXN:NIL (EC 1.4.1.14), no gene assigned.

L-glutamate biosynthesis IV
- 2-KETOGLUTARATE + H+ + NADH + L-Glutamine -> NAD + 2 L-Glutamate in the plastid. GLUTAMATE-SYNTHASE-NADH-RXN:NIL (EC 1.4.1.14), no gene assigned.